One subsystem of AGORA2 Enterococcus faecium 9730357 1, a genome-scale metabolic model of Enterococcus faecium 9730357 1, version 2.01: 7 reactions and 4 genes.

1. pyruvatethiamin diphosphate acetaldehydetransferase, EC 2.2.1.6
   H+ + Pyruvate + Thiamine diphosphate -> CO2 + Hydroxy ethyl Thiamin diphosphate  (cytosol)
   Genes: SGA_RS08245 or (SGA_RS12585 and SGA_RS12580)
   MetaNetX MNXR73600

2. Isoleucine Transaminase, EC 2.6.1.42
   2-Oxoglutarate + L-isoleucine <-> 3-methyl-2-oxopentanoate + L-glutamate  (cytosol)
   Genes: 1157430.3.2177_18.peg
   Rhea 24804; KEGG R02199; MetaNetX MNXR96228

3. 2-oxoisovalerate dehydrogenase (acylating; 3-methyl-2-oxopentanoate), EC 1.2.1.25
   3-methyl-2-oxopentanoate + CoA + NAD+ -> 2-methylbutanoyl-CoA(4-) + CO2 + NADH  (cytosol)
   MetaNetX MNXR79602

4. Leucine Transaminase, EC 2.6.1.42, 2.6.1.6, 2.6.1.67
   2-Oxoglutarate + L-leucine <-> 4-methyl-2-oxopentanoate + L-glutamate  (cytosol)
   Genes: 1157430.3.2177_18.peg
   Rhea 18324; KEGG R01090; MetaNetX MNXR96229

5. 2-oxoisovalerate dehydrogenase (acylating; 4-methyl-2-oxopentaoate), EC 1.2.1.25
   4-methyl-2-oxopentanoate + CoA + NAD+ <-> CO2 + Isovaleryl-CoA + NADH  (cytosol)
   MetaNetX MNXR3955

6. Valine Transaminase, EC 2.6.1.42, 2.6.1.6
   2-Oxoglutarate + L-valine <-> 3-methyl-2-oxobutanoate + L-glutamate  (cytosol)
   Genes: 1157430.3.2177_18.peg
   KEGG R01214; MetaNetX MNXR96230

7. Lipoamide synthase, EC 1.2.4.1
   S-Acetyldihydrolipoamide + Thiamine diphosphate -> Hydroxy ethyl Thiamin diphosphate + lipoamide  (cytosol)
   Genes: SGA_RS12580 and SGA_RS12585
   MetaNetX MNXR79609

Genes: SGA_RS08245, SGA_RS12585, SGA_RS12580, 1157430.3.2177_18.peg

Subsystem: Valine, leucine, and isoleucine metabolism